A KEGG organism pathway
Organism: Anopheles coluzzii (Eukaryotes > Animals > Insects > Diptera)
Projected from a reference pathway through KEGG orthologs, so not all of it need apply to this organism.
Only part of this genome's gene assignments is listed here.

Reaction sequence 1:
Step 1: Acetyl-[acyl-carrier protein] + Malonyl-[acyl-carrier protein] => Acetoacetyl-[acp]. Acetyl-[acyl-carrier protein] + Malonyl-[acyl-carrier protein] <=> Acetoacetyl-[acp] + CO2 + Acyl-carrier protein (R04355, EC 2.3.1.179, 2.3.1.85). Catalysed by fatty acid synthase, animal type: FASN3 (120953445), 120957046, 120957047, FASN1 (120957376); 3-oxoacyl-[acyl-carrier-protein] synthase II: 120948081.
Step 2: Acetoacetyl-[acp] => (3R)-3-Hydroxybutanoyl-[acyl-carrier protein]. (3R)-3-Hydroxybutanoyl-[acyl-carrier protein] + NADP+ <=> Acetoacetyl-[acp] + NADPH + H+ (R04533, EC 2.3.1.85). Catalysed by fatty acid synthase, animal type: FASN3, 120957046, 120957047, FASN1.
Step 3: (3R)-3-Hydroxybutanoyl-[acyl-carrier protein] => But-2-enoyl-[acyl-carrier protein]. (3R)-3-Hydroxybutanoyl-[acyl-carrier protein] <=> But-2-enoyl-[acyl-carrier protein] + H2O (R04428, EC 2.3.1.85). Catalysed by fatty acid synthase, animal type: FASN3, 120957046, 120957047, FASN1.
Step 4: But-2-enoyl-[acyl-carrier protein] => Butyryl-[acp]. Butyryl-[acp] + NADP+ <=> But-2-enoyl-[acyl-carrier protein] + NADPH + H+ (R04430, EC 2.3.1.85, 1.3.1.-). Catalysed by fatty acid synthase, animal type: FASN3, 120957046, 120957047, FASN1; mitochondrial enoyl-[acyl-carrier protein] reductase / trans-2-enoyl-CoA reductase: 120957173.
Step 5: Butyryl-[acp] + Malonyl-[acyl-carrier protein] => 3-Oxohexanoyl-[acp]. Butyryl-[acp] + Malonyl-[acyl-carrier protein] <=> 3-Oxohexanoyl-[acp] + CO2 + Acyl-carrier protein (R04952, EC 2.3.1.179, 2.3.1.85). Catalysed by fatty acid synthase, animal type: FASN3, 120957046, 120957047, FASN1; 3-oxoacyl-[acyl-carrier-protein] synthase II: 120948081.
Step 6: 3-Oxohexanoyl-[acp] => (3R)-3-Hydroxyhexanoyl-[acyl-carrier protein]. (3R)-3-Hydroxyhexanoyl-[acyl-carrier protein] + NADP+ <=> 3-Oxohexanoyl-[acp] + NADPH + H+ (R04953, EC 2.3.1.85). Catalysed by fatty acid synthase, animal type: FASN3, 120957046, 120957047, FASN1.
Step 7: (3R)-3-Hydroxyhexanoyl-[acyl-carrier protein] => trans-Hex-2-enoyl-[acp]. (3R)-3-Hydroxyhexanoyl-[acyl-carrier protein] <=> trans-Hex-2-enoyl-[acp] + H2O (R04954, EC 2.3.1.85). Catalysed by fatty acid synthase, animal type: FASN3, 120957046, 120957047, FASN1.
Step 8: trans-Hex-2-enoyl-[acp] => Hexanoyl-[acp]. Hexanoyl-[acp] + NADP+ <=> trans-Hex-2-enoyl-[acp] + NADPH + H+ (R04956, EC 2.3.1.85, 1.3.1.-). Catalysed by fatty acid synthase, animal type: FASN3, 120957046, 120957047, FASN1; mitochondrial enoyl-[acyl-carrier protein] reductase / trans-2-enoyl-CoA reductase: 120957173.
Step 9: Hexanoyl-[acp] + Malonyl-[acyl-carrier protein] => 3-Oxooctanoyl-[acp]. Hexanoyl-[acp] + Malonyl-[acyl-carrier protein] <=> 3-Oxooctanoyl-[acp] + CO2 + Acyl-carrier protein (R04957, EC 2.3.1.179, 2.3.1.85). Catalysed by fatty acid synthase, animal type: FASN3, 120957046, 120957047, FASN1; 3-oxoacyl-[acyl-carrier-protein] synthase II: 120948081.
Step 10: 3-Oxooctanoyl-[acp] => (3R)-3-Hydroxyoctanoyl-[acyl-carrier protein]. (3R)-3-Hydroxyoctanoyl-[acyl-carrier protein] + NADP+ <=> 3-Oxooctanoyl-[acp] + NADPH + H+ (R04536, EC 2.3.1.85). Catalysed by fatty acid synthase, animal type: FASN3, 120957046, 120957047, FASN1.
Step 11: (3R)-3-Hydroxyoctanoyl-[acyl-carrier protein] => trans-Oct-2-enoyl-[acp]. (3R)-3-Hydroxyoctanoyl-[acyl-carrier protein] <=> trans-Oct-2-enoyl-[acp] + H2O (R04537, EC 2.3.1.85). Catalysed by fatty acid synthase, animal type: FASN3, 120957046, 120957047, FASN1.
Step 12: trans-Oct-2-enoyl-[acp] => Octanoyl-[acp]. Octanoyl-[acp] + NADP+ <=> trans-Oct-2-enoyl-[acp] + NADPH + H+ (R04959, EC 2.3.1.85, 1.3.1.-). Catalysed by fatty acid synthase, animal type: FASN3, 120957046, 120957047, FASN1; mitochondrial enoyl-[acyl-carrier protein] reductase / trans-2-enoyl-CoA reductase: 120957173.
Step 13: Octanoyl-[acp] + Malonyl-[acyl-carrier protein] => 3-Oxodecanoyl-[acp]. Octanoyl-[acp] + Malonyl-[acyl-carrier protein] <=> 3-Oxodecanoyl-[acp] + CO2 + Acyl-carrier protein (R04960, EC 2.3.1.179, 2.3.1.85). Catalysed by fatty acid synthase, animal type: FASN3, 120957046, 120957047, FASN1; 3-oxoacyl-[acyl-carrier-protein] synthase II: 120948081.
Step 14: 3-Oxodecanoyl-[acp] => (3R)-3-Hydroxydecanoyl-[acyl-carrier protein]. (3R)-3-Hydroxydecanoyl-[acyl-carrier protein] + NADP+ <=> 3-Oxodecanoyl-[acp] + NADPH (R04534, EC 2.3.1.85). Catalysed by fatty acid synthase, animal type: FASN3, 120957046, 120957047, FASN1.
Step 15: (3R)-3-Hydroxydecanoyl-[acyl-carrier protein] => trans-Dec-2-enoyl-[acp]. (3R)-3-Hydroxydecanoyl-[acyl-carrier protein] <=> trans-Dec-2-enoyl-[acp] + H2O (R04535, EC 2.3.1.85). Catalysed by fatty acid synthase, animal type: FASN3, 120957046, 120957047, FASN1.
Step 16: trans-Dec-2-enoyl-[acp] => Decanoyl-[acp]. Decanoyl-[acp] + NADP+ <=> trans-Dec-2-enoyl-[acp] + NADPH + H+ (R04962, EC 2.3.1.85, 1.3.1.-). Catalysed by fatty acid synthase, animal type: FASN3, 120957046, 120957047, FASN1; mitochondrial enoyl-[acyl-carrier protein] reductase / trans-2-enoyl-CoA reductase: 120957173.
Step 17: Decanoyl-[acp] + Malonyl-[acyl-carrier protein] => 3-Oxododecanoyl-[acp]. Decanoyl-[acp] + Malonyl-[acyl-carrier protein] <=> 3-Oxododecanoyl-[acp] + CO2 + Acyl-carrier protein (R04963, EC 2.3.1.179, 2.3.1.85). Catalysed by fatty acid synthase, animal type: FASN3, 120957046, 120957047, FASN1; 3-oxoacyl-[acyl-carrier-protein] synthase II: 120948081.
Step 18: 3-Oxododecanoyl-[acp] => (3R)-3-Hydroxydodecanoyl-[acyl-carrier protein]. (3R)-3-Hydroxydodecanoyl-[acyl-carrier protein] + NADP+ <=> 3-Oxododecanoyl-[acp] + NADPH + H+ (R04964, EC 2.3.1.85). Catalysed by fatty acid synthase, animal type: FASN3, 120957046, 120957047, FASN1.
Step 19: (3R)-3-Hydroxydodecanoyl-[acyl-carrier protein] => trans-Dodec-2-enoyl-[acp]. (3R)-3-Hydroxydodecanoyl-[acyl-carrier protein] <=> trans-Dodec-2-enoyl-[acp] + H2O (R04965, EC 2.3.1.85). Catalysed by fatty acid synthase, animal type: FASN3, 120957046, 120957047, FASN1.
Step 20: trans-Dodec-2-enoyl-[acp] => Dodecanoyl-[acyl-carrier protein]. Dodecanoyl-[acyl-carrier protein] + NADP+ <=> trans-Dodec-2-enoyl-[acp] + NADPH + H+ (R04725, EC 2.3.1.85, 1.3.1.-). Catalysed by fatty acid synthase, animal type: FASN3, 120957046, 120957047, FASN1; mitochondrial enoyl-[acyl-carrier protein] reductase / trans-2-enoyl-CoA reductase: 120957173.
Step 21: Dodecanoyl-[acyl-carrier protein] + Malonyl-[acyl-carrier protein] => 3-Oxotetradecanoyl-[acp]. Dodecanoyl-[acyl-carrier protein] + Malonyl-[acyl-carrier protein] <=> 3-Oxotetradecanoyl-[acp] + CO2 + Acyl-carrier protein (R04726, EC 2.3.1.179, 2.3.1.85). Catalysed by fatty acid synthase, animal type: FASN3, 120957046, 120957047, FASN1; 3-oxoacyl-[acyl-carrier-protein] synthase II: 120948081.
Step 22: 3-Oxotetradecanoyl-[acp] => (3R)-3-Hydroxytetradecanoyl-[acyl-carrier protein]. (3R)-3-Hydroxytetradecanoyl-[acyl-carrier protein] + NADP+ <=> 3-Oxotetradecanoyl-[acp] + NADPH + H+ (R04566, EC 2.3.1.85). Catalysed by fatty acid synthase, animal type: FASN3, 120957046, 120957047, FASN1.
Step 23: (3R)-3-Hydroxytetradecanoyl-[acyl-carrier protein] => trans-Tetradec-2-enoyl-[acp]. (3R)-3-Hydroxytetradecanoyl-[acyl-carrier protein] <=> trans-Tetradec-2-enoyl-[acp] + H2O (R04568, EC 2.3.1.85). Catalysed by fatty acid synthase, animal type: FASN3, 120957046, 120957047, FASN1.
Step 24: trans-Tetradec-2-enoyl-[acp] => Tetradecanoyl-[acp]. Tetradecanoyl-[acp] + NADP+ <=> trans-Tetradec-2-enoyl-[acp] + NADPH + H+ (R04967, EC 2.3.1.85, 1.3.1.-). Catalysed by fatty acid synthase, animal type: FASN3, 120957046, 120957047, FASN1; mitochondrial enoyl-[acyl-carrier protein] reductase / trans-2-enoyl-CoA reductase: 120957173.
Step 25: Tetradecanoyl-[acp] + Malonyl-[acyl-carrier protein] => 3-Oxohexadecanoyl-[acp]. Tetradecanoyl-[acp] + Malonyl-[acyl-carrier protein] <=> 3-Oxohexadecanoyl-[acp] + CO2 + Acyl-carrier protein (R04968, EC 2.3.1.179, 2.3.1.85). Catalysed by fatty acid synthase, animal type: FASN3, 120957046, 120957047, FASN1; 3-oxoacyl-[acyl-carrier-protein] synthase II: 120948081.
Step 26: 3-Oxohexadecanoyl-[acp] => (3R)-3-Hydroxypalmitoyl-[acyl-carrier protein]. (3R)-3-Hydroxypalmitoyl-[acyl-carrier protein] + NADP+ <=> 3-Oxohexadecanoyl-[acp] + NADPH + H+ (R04543, EC 2.3.1.85). Catalysed by fatty acid synthase, animal type: FASN3, 120957046, 120957047, FASN1.
Step 27: (3R)-3-Hydroxypalmitoyl-[acyl-carrier protein] => trans-Hexadec-2-enoyl-[acp]. (3R)-3-Hydroxypalmitoyl-[acyl-carrier protein] <=> trans-Hexadec-2-enoyl-[acp] + H2O (R04544, EC 2.3.1.85). Catalysed by fatty acid synthase, animal type: FASN3, 120957046, 120957047, FASN1.
Step 28: trans-Hexadec-2-enoyl-[acp] => Hexadecanoyl-[acp]. Hexadecanoyl-[acp] + NADP+ <=> trans-Hexadec-2-enoyl-[acp] + NADPH + H+ (R04970, EC 2.3.1.85, 1.3.1.-). Catalysed by fatty acid synthase, animal type: FASN3, 120957046, 120957047, FASN1; mitochondrial enoyl-[acyl-carrier protein] reductase / trans-2-enoyl-CoA reductase: 120957173.

Reaction sequence 2:
Step 1: Palmitoyl-CoA => trans-Hexadec-2-enoyl-CoA. Palmitoyl-CoA + FAD <=> trans-Hexadec-2-enoyl-CoA + FADH2 (R01279, EC 1.3.3.6, 1.3.8.7, 1.3.8.9). Catalysed by acyl-CoA oxidase: 120954608, ACOX1 (120954675), 120954676, 120956567, Acox3 (120958249); acyl-CoA dehydrogenase: Mcad (120950231); very long chain acyl-CoA dehydrogenase: 120958362, 120958363, Acadvl (120958364), 120958365.
Step 2: trans-Hexadec-2-enoyl-CoA <=> (S)-3-Hydroxyhexadecanoyl-CoA. (S)-3-Hydroxyhexadecanoyl-CoA <=> trans-Hexadec-2-enoyl-CoA + H2O (R04738, EC 4.2.1.17). Catalysed by enoyl-CoA hydratase: Echs1 (120957174); enoyl-CoA hydratase / long-chain 3-hydroxyacyl-CoA dehydrogenase: Mtpalpha (120955422).
Step 3: (S)-3-Hydroxyhexadecanoyl-CoA <=> 3-Oxopalmitoyl-CoA. (S)-3-Hydroxyhexadecanoyl-CoA + NAD+ <=> 3-Oxopalmitoyl-CoA + NADH + H+ (R04737, EC 1.1.1.211, 1.1.1.35). Catalysed by 3-hydroxyacyl-CoA dehydrogenase: 120959440, 120959441; enoyl-CoA hydratase / long-chain 3-hydroxyacyl-CoA dehydrogenase: Mtpalpha.
Step 4: 3-Oxopalmitoyl-CoA <=> Tetradecanoyl-CoA + Acetyl-CoA. Tetradecanoyl-CoA + Acetyl-CoA <=> CoA + 3-Oxopalmitoyl-CoA (R03991, EC 2.3.1.16). Catalysed by acetyl-CoA acyltransferase 2: yip2 (120950589); acetyl-CoA acyltransferase: Mtpbeta (120957318).
Step 5: Tetradecanoyl-CoA => trans-Tetradec-2-enoyl-CoA. Tetradecanoyl-CoA + FAD <=> trans-Tetradec-2-enoyl-CoA + FADH2 (R03990, EC 1.3.3.6, 1.3.8.7, 1.3.8.9). Catalysed by acyl-CoA oxidase: 120954608, ACOX1, 120954676, 120956567, Acox3; acyl-CoA dehydrogenase: Mcad; very long chain acyl-CoA dehydrogenase: 120958362, 120958363, Acadvl, 120958365.
Step 6: trans-Tetradec-2-enoyl-CoA <=> (S)-3-Hydroxytetradecanoyl-CoA. (S)-3-Hydroxytetradecanoyl-CoA <=> trans-Tetradec-2-enoyl-CoA + H2O (R04740, EC 4.2.1.17). Catalysed by enoyl-CoA hydratase: Echs1; enoyl-CoA hydratase / long-chain 3-hydroxyacyl-CoA dehydrogenase: Mtpalpha.
Step 7: (S)-3-Hydroxytetradecanoyl-CoA <=> 3-Oxotetradecanoyl-CoA. (S)-3-Hydroxytetradecanoyl-CoA + NAD+ <=> 3-Oxotetradecanoyl-CoA + NADH (R04739, EC 1.1.1.211, 1.1.1.35). Catalysed by 3-hydroxyacyl-CoA dehydrogenase: 120959440, 120959441; enoyl-CoA hydratase / long-chain 3-hydroxyacyl-CoA dehydrogenase: Mtpalpha.
Step 8: 3-Oxotetradecanoyl-CoA <=> Lauroyl-CoA + Acetyl-CoA. Lauroyl-CoA + Acetyl-CoA <=> CoA + 3-Oxotetradecanoyl-CoA (R03858, EC 2.3.1.16). Catalysed by acetyl-CoA acyltransferase 2: yip2; acetyl-CoA acyltransferase: Mtpbeta.
Step 9: Lauroyl-CoA => 2-trans-Dodecenoyl-CoA. Lauroyl-CoA + FAD <=> 2-trans-Dodecenoyl-CoA + FADH2 (R03857, EC 1.3.3.6, 1.3.8.7). Catalysed by acyl-CoA oxidase: 120954608, ACOX1, 120954676, 120956567, Acox3; acyl-CoA dehydrogenase: Mcad.
Step 10: 2-trans-Dodecenoyl-CoA <=> (S)-3-Hydroxydodecanoyl-CoA. (S)-3-Hydroxydodecanoyl-CoA <=> 2-trans-Dodecenoyl-CoA + H2O (R04170, EC 4.2.1.17). Catalysed by enoyl-CoA hydratase: Echs1; enoyl-CoA hydratase / long-chain 3-hydroxyacyl-CoA dehydrogenase: Mtpalpha.
Step 11: (S)-3-Hydroxydodecanoyl-CoA <=> 3-Oxododecanoyl-CoA. (S)-3-Hydroxydodecanoyl-CoA + NAD+ <=> 3-Oxododecanoyl-CoA + NADH + H+ (R04741, EC 1.1.1.211, 1.1.1.35). Catalysed by 3-hydroxyacyl-CoA dehydrogenase: 120959440, 120959441; enoyl-CoA hydratase / long-chain 3-hydroxyacyl-CoA dehydrogenase: Mtpalpha.
Step 12: 3-Oxododecanoyl-CoA <=> Decanoyl-CoA + Acetyl-CoA. Decanoyl-CoA + Acetyl-CoA <=> CoA + 3-Oxododecanoyl-CoA (R04742, EC 2.3.1.16). Catalysed by acetyl-CoA acyltransferase 2: yip2; acetyl-CoA acyltransferase: Mtpbeta.
Step 13: Decanoyl-CoA => trans-Dec-2-enoyl-CoA. Decanoyl-CoA + FAD <=> trans-Dec-2-enoyl-CoA + FADH2 (R04754, EC 1.3.3.6, 1.3.8.7). Catalysed by acyl-CoA oxidase: 120954608, ACOX1, 120954676, 120956567, Acox3; acyl-CoA dehydrogenase: Mcad.
Step 14: trans-Dec-2-enoyl-CoA <=> (S)-Hydroxydecanoyl-CoA. (S)-Hydroxydecanoyl-CoA <=> trans-Dec-2-enoyl-CoA + H2O (R04744, EC 4.2.1.17). Catalysed by enoyl-CoA hydratase: Echs1; enoyl-CoA hydratase / long-chain 3-hydroxyacyl-CoA dehydrogenase: Mtpalpha.
Step 15: (S)-Hydroxydecanoyl-CoA <=> 3-Oxodecanoyl-CoA. (S)-Hydroxydecanoyl-CoA + NAD+ <=> 3-Oxodecanoyl-CoA + NADH + H+ (R04743, EC 1.1.1.211, 1.1.1.35). Catalysed by 3-hydroxyacyl-CoA dehydrogenase: 120959440, 120959441; enoyl-CoA hydratase / long-chain 3-hydroxyacyl-CoA dehydrogenase: Mtpalpha.
Step 16: 3-Oxodecanoyl-CoA <=> Octanoyl-CoA + Acetyl-CoA. Octanoyl-CoA + Acetyl-CoA <=> CoA + 3-Oxodecanoyl-CoA (R03778, EC 2.3.1.16). Catalysed by acetyl-CoA acyltransferase 2: yip2; acetyl-CoA acyltransferase: Mtpbeta.
Step 17: Octanoyl-CoA => trans-Oct-2-enoyl-CoA. Octanoyl-CoA + FAD <=> trans-Oct-2-enoyl-CoA + FADH2 (R03777, EC 1.3.3.6, 1.3.8.7). Catalysed by acyl-CoA oxidase: 120954608, ACOX1, 120954676, 120956567, Acox3; acyl-CoA dehydrogenase: Mcad.
Step 18: trans-Oct-2-enoyl-CoA <=> (S)-3-Hydroxyoctanoyl-CoA. (S)-3-Hydroxyoctanoyl-CoA <=> trans-Oct-2-enoyl-CoA + H2O (R04746, EC 4.2.1.17). Catalysed by enoyl-CoA hydratase: Echs1; enoyl-CoA hydratase / long-chain 3-hydroxyacyl-CoA dehydrogenase: Mtpalpha.
Step 19: (S)-3-Hydroxyoctanoyl-CoA <=> 3-Oxooctanoyl-CoA. (S)-3-Hydroxyoctanoyl-CoA + NAD+ <=> 3-Oxooctanoyl-CoA + NADH + H+ (R04745, EC 1.1.1.211, 1.1.1.35). Catalysed by 3-hydroxyacyl-CoA dehydrogenase: 120959440, 120959441; enoyl-CoA hydratase / long-chain 3-hydroxyacyl-CoA dehydrogenase: Mtpalpha.
Step 20: 3-Oxooctanoyl-CoA <=> Hexanoyl-CoA + Acetyl-CoA. Hexanoyl-CoA + Acetyl-CoA <=> CoA + 3-Oxooctanoyl-CoA (R04747, EC 2.3.1.16). Catalysed by acetyl-CoA acyltransferase 2: yip2; acetyl-CoA acyltransferase: Mtpbeta.
Step 21: Hexanoyl-CoA => trans-Hex-2-enoyl-CoA. Hexanoyl-CoA + FAD <=> trans-Hex-2-enoyl-CoA + FADH2 (R04751, EC 1.3.3.6, 1.3.8.1, 1.3.8.5, 1.3.8.7). Catalysed by acyl-CoA oxidase: 120954608, ACOX1, 120954676, 120956567, Acox3; butyryl-CoA dehydrogenase: Arc42 (120950349), 120956385; acyl-CoA dehydrogenase: Mcad; short-chain 2-methylacyl-CoA dehydrogenase: 120957175.
Step 22: trans-Hex-2-enoyl-CoA <=> (S)-Hydroxyhexanoyl-CoA. (S)-Hydroxyhexanoyl-CoA <=> trans-Hex-2-enoyl-CoA + H2O (R04749, EC 4.2.1.17). Catalysed by enoyl-CoA hydratase: Echs1; enoyl-CoA hydratase / long-chain 3-hydroxyacyl-CoA dehydrogenase: Mtpalpha.
Step 23: (S)-Hydroxyhexanoyl-CoA <=> 3-Oxohexanoyl-CoA. (S)-Hydroxyhexanoyl-CoA + NAD+ <=> 3-Oxohexanoyl-CoA + NADH + H+ (R04748, EC 1.1.1.211, 1.1.1.35). Catalysed by 3-hydroxyacyl-CoA dehydrogenase: 120959440, 120959441; enoyl-CoA hydratase / long-chain 3-hydroxyacyl-CoA dehydrogenase: Mtpalpha.
Step 24: 3-Oxohexanoyl-CoA <=> Butanoyl-CoA + Acetyl-CoA. Acetyl-CoA + Butanoyl-CoA <=> CoA + 3-Oxohexanoyl-CoA (R01177, EC 2.3.1.16, 2.3.1.9). Catalysed by acetyl-CoA C-acetyltransferase: Acat2 (120949583), Acat1 (120954637); acetyl-CoA acyltransferase 2: yip2; acetyl-CoA acyltransferase: Mtpbeta.
Step 25: Butanoyl-CoA <=> Crotonoyl-CoA. Butanoyl-CoA + FAD <=> FADH2 + Crotonoyl-CoA (R01175, EC 1.3.3.6, 1.3.8.1, 1.3.8.7). Catalysed by acyl-CoA oxidase: 120954608, ACOX1, 120954676, 120956567, Acox3; butyryl-CoA dehydrogenase: Arc42, 120956385; acyl-CoA dehydrogenase: Mcad; short-chain 2-methylacyl-CoA dehydrogenase: 120957175.
Step 26: Crotonoyl-CoA <=> (S)-3-Hydroxybutanoyl-CoA. (S)-3-Hydroxybutanoyl-CoA <=> Crotonoyl-CoA + H2O (R03026, EC 4.2.1.17). Catalysed by enoyl-CoA hydratase: Echs1; enoyl-CoA hydratase / long-chain 3-hydroxyacyl-CoA dehydrogenase: Mtpalpha.
Step 27: (S)-3-Hydroxybutanoyl-CoA <=> Acetoacetyl-CoA. (S)-3-Hydroxybutanoyl-CoA + NAD+ <=> Acetoacetyl-CoA + NADH + H+ (R01975, EC 1.1.1.35). Catalysed by 3-hydroxyacyl-CoA dehydrogenase: 120959440, 120959441.
Step 28: Acetoacetyl-CoA <=> Acetyl-CoA. 2 Acetyl-CoA <=> CoA + Acetoacetyl-CoA (R00238, EC 2.3.1.16, 2.3.1.9). Catalysed by acetyl-CoA C-acetyltransferase: Acat2, Acat1; acetyl-CoA acyltransferase 2: yip2; acetyl-CoA acyltransferase: Mtpbeta.

Reaction sequence 3:
Step 1: Acyl-CoA + Acetyl-CoA => 3-Oxoacyl-CoA. Acyl-CoA + Acetyl-CoA <=> CoA + 3-Oxoacyl-CoA (R00391, EC 2.3.1.16). Catalysed by acetyl-CoA acyltransferase 2: yip2; acetyl-CoA acyltransferase: Mtpbeta.
Step 2: 3-Oxoacyl-CoA => (3S)-3-Hydroxyacyl-CoA. (3S)-3-Hydroxyacyl-CoA + NAD+ <=> 3-Oxoacyl-CoA + NADH + H+ (R01778, EC 1.1.1.211, 1.1.1.35). Catalysed by 3-hydroxyacyl-CoA dehydrogenase: 120959440, 120959441; enoyl-CoA hydratase / long-chain 3-hydroxyacyl-CoA dehydrogenase: Mtpalpha.
Step 3: (3S)-3-Hydroxyacyl-CoA => trans-2,3-Dehydroacyl-CoA. (3S)-3-Hydroxyacyl-CoA <=> trans-2,3-Dehydroacyl-CoA + H2O (R02685, EC 4.2.1.17). Catalysed by enoyl-CoA hydratase: Echs1; enoyl-CoA hydratase / long-chain 3-hydroxyacyl-CoA dehydrogenase: Mtpalpha.
Step 4: trans-2,3-Dehydroacyl-CoA => Acyl-CoA. Acyl-CoA + NADP+ <=> trans-2,3-Dehydroacyl-CoA + NADPH + H+ (R07162, EC 1.3.1.38). Catalysed by mitochondrial enoyl-[acyl-carrier protein] reductase / trans-2-enoyl-CoA reductase: 120957173.
Step 5: From the substrate of step 1: Butanoyl-CoA + Acetyl-CoA <=> 3-Oxohexanoyl-CoA. Reaction R01177 (Acat2, Acat1, yip2, Mtpbeta), as in step 24 of reaction sequence 2.
Step 6: 3-Oxohexanoyl-CoA <=> (S)-Hydroxyhexanoyl-CoA. Reaction R04748 (120959440, 120959441, Mtpalpha), as in step 23 of reaction sequence 2.
Step 7: (S)-Hydroxyhexanoyl-CoA <=> trans-Hex-2-enoyl-CoA. Reaction R04749 (Echs1, Mtpalpha), as in step 22 of reaction sequence 2.
Step 8: trans-Hex-2-enoyl-CoA => Hexanoyl-CoA. trans-Hex-2-enoyl-CoA + NADPH + H+ <=> Hexanoyl-CoA + NADP+ (R06985, EC 1.3.1.38). Catalysed by mitochondrial enoyl-[acyl-carrier protein] reductase / trans-2-enoyl-CoA reductase: 120957173.
Step 9: Hexanoyl-CoA + Acetyl-CoA <=> 3-Oxooctanoyl-CoA. Reaction R04747 (yip2, Mtpbeta), as in step 20 of reaction sequence 2.
Step 10: 3-Oxooctanoyl-CoA <=> (S)-3-Hydroxyoctanoyl-CoA. Reaction R04745 (120959440, 120959441, Mtpalpha), as in step 19 of reaction sequence 2.
Step 11: (S)-3-Hydroxyoctanoyl-CoA <=> trans-Oct-2-enoyl-CoA. Reaction R04746 (Echs1, Mtpalpha), as in step 18 of reaction sequence 2.
Step 12: trans-Oct-2-enoyl-CoA => Octanoyl-CoA. Octanoyl-CoA + NADP+ <=> trans-Oct-2-enoyl-CoA + NADPH + H+ (R03776, EC 1.3.1.38). Catalysed by mitochondrial enoyl-[acyl-carrier protein] reductase / trans-2-enoyl-CoA reductase: 120957173.
Step 13: Octanoyl-CoA + Acetyl-CoA <=> 3-Oxodecanoyl-CoA. Reaction R03778 (yip2, Mtpbeta), as in step 16 of reaction sequence 2.
Step 14: 3-Oxodecanoyl-CoA <=> (S)-Hydroxydecanoyl-CoA. Reaction R04743 (120959440, 120959441, Mtpalpha), as in step 15 of reaction sequence 2.
Step 15: (S)-Hydroxydecanoyl-CoA <=> trans-Dec-2-enoyl-CoA. Reaction R04744 (Echs1, Mtpalpha), as in step 14 of reaction sequence 2.
Step 16: trans-Dec-2-enoyl-CoA => Decanoyl-CoA. Decanoyl-CoA + NADP+ <=> trans-Dec-2-enoyl-CoA + NADPH + H+ (R04753, EC 1.3.1.38). Catalysed by mitochondrial enoyl-[acyl-carrier protein] reductase / trans-2-enoyl-CoA reductase: 120957173.
Step 17: Decanoyl-CoA + Acetyl-CoA <=> 3-Oxododecanoyl-CoA. Reaction R04742 (yip2, Mtpbeta), as in step 12 of reaction sequence 2.
Step 18: 3-Oxododecanoyl-CoA <=> (S)-3-Hydroxydodecanoyl-CoA. Reaction R04741 (120959440, 120959441, Mtpalpha), as in step 11 of reaction sequence 2.
Step 19: (S)-3-Hydroxydodecanoyl-CoA <=> 2-trans-Dodecenoyl-CoA. Reaction R04170 (Echs1, Mtpalpha), as in step 10 of reaction sequence 2.
Step 20: 2-trans-Dodecenoyl-CoA => Lauroyl-CoA. Lauroyl-CoA + NADP+ <=> 2-trans-Dodecenoyl-CoA + NADPH + H+ (R03856, EC 1.3.1.38). Catalysed by mitochondrial enoyl-[acyl-carrier protein] reductase / trans-2-enoyl-CoA reductase: 120957173.
Step 21: Lauroyl-CoA + Acetyl-CoA <=> 3-Oxotetradecanoyl-CoA. Reaction R03858 (yip2, Mtpbeta), as in step 8 of reaction sequence 2.
Step 22: 3-Oxotetradecanoyl-CoA <=> (S)-3-Hydroxytetradecanoyl-CoA. Reaction R04739 (120959440, 120959441, Mtpalpha), as in step 7 of reaction sequence 2.
Step 23: (S)-3-Hydroxytetradecanoyl-CoA <=> trans-Tetradec-2-enoyl-CoA. Reaction R04740 (Echs1, Mtpalpha), as in step 6 of reaction sequence 2.
Step 24: trans-Tetradec-2-enoyl-CoA => Tetradecanoyl-CoA. Tetradecanoyl-CoA + NADP+ <=> trans-Tetradec-2-enoyl-CoA + NADPH + H+ (R03989, EC 1.3.1.38). Catalysed by mitochondrial enoyl-[acyl-carrier protein] reductase / trans-2-enoyl-CoA reductase: 120957173.
Step 25: Tetradecanoyl-CoA + Acetyl-CoA <=> 3-Oxopalmitoyl-CoA. Reaction R03991 (yip2, Mtpbeta), as in step 4 of reaction sequence 2.
Step 26: 3-Oxopalmitoyl-CoA <=> (S)-3-Hydroxyhexadecanoyl-CoA. Reaction R04737 (120959440, 120959441, Mtpalpha), as in step 3 of reaction sequence 2.
Step 27: (S)-3-Hydroxyhexadecanoyl-CoA <=> trans-Hexadec-2-enoyl-CoA. Reaction R04738 (Echs1, Mtpalpha), as in step 2 of reaction sequence 2.
Step 28: trans-Hexadec-2-enoyl-CoA => Palmitoyl-CoA. Palmitoyl-CoA + NADP+ <=> trans-Hexadec-2-enoyl-CoA + NADPH + H+ (R01278, EC 1.3.1.38). Catalysed by mitochondrial enoyl-[acyl-carrier protein] reductase / trans-2-enoyl-CoA reductase: 120957173.

Reaction sequence 4:
Step 1: (6Z,9Z,12Z,15Z,18Z,21Z)-Tetracosahexaenoyl-CoA => (2E,6Z,9Z,12Z,15Z,18Z,21Z)-Tetracosaheptaenoyl-CoA. (6Z,9Z,12Z,15Z,18Z,21Z)-Tetracosahexaenoyl-CoA + Oxygen <=> (2E,6Z,9Z,12Z,15Z,18Z,21Z)-Tetracosaheptaenoyl-CoA + Hydrogen peroxide (R07934, EC 1.3.3.6). Catalysed by acyl-CoA oxidase: 120954608, ACOX1, 120954676, 120956567, Acox3.
Step 2: (2E,6Z,9Z,12Z,15Z,18Z,21Z)-Tetracosaheptaenoyl-CoA => (3R,6Z,9Z,12Z,15Z,18Z,21Z)-3-Hydroxytetracosahexaenoyl-CoA. (3R,6Z,9Z,12Z,15Z,18Z,21Z)-3-Hydroxytetracosahexaenoyl-CoA <=> (2E,6Z,9Z,12Z,15Z,18Z,21Z)-Tetracosaheptaenoyl-CoA + H2O (R07935, EC 4.2.1.119). Catalysed by (3R)-3-hydroxyacyl-CoA dehydrogenase / 3a,7a,12a-trihydroxy-5b-cholest-24-enoyl-CoA hydratase / enoyl-CoA hydratase 2: 120955687.
Step 3: (3R,6Z,9Z,12Z,15Z,18Z,21Z)-3-Hydroxytetracosahexaenoyl-CoA => (6Z,9Z,12Z,15Z,18Z,21Z)-3-Oxotetracosahexaenoyl-CoA. (3R,6Z,9Z,12Z,15Z,18Z,21Z)-3-Hydroxytetracosahexaenoyl-CoA + NAD+ <=> (6Z,9Z,12Z,15Z,18Z,21Z)-3-Oxotetracosahexaenoyl-CoA + NADH + H+ (R07936, EC 1.1.1.-). Catalysed by (3R)-3-hydroxyacyl-CoA dehydrogenase / 3a,7a,12a-trihydroxy-5b-cholest-24-enoyl-CoA hydratase / enoyl-CoA hydratase 2: 120955687.
Step 4: (6Z,9Z,12Z,15Z,18Z,21Z)-3-Oxotetracosahexaenoyl-CoA => (4Z,7Z,10Z,13Z,16Z,19Z)-Docosahexaenoyl-CoA. (4Z,7Z,10Z,13Z,16Z,19Z)-Docosahexaenoyl-CoA + Acetyl-CoA <=> CoA + (6Z,9Z,12Z,15Z,18Z,21Z)-3-Oxotetracosahexaenoyl-CoA (R07937, EC 2.3.1.176). Catalysed by sterol carrier protein 2: ScpX (120959005).
Step 5: New starting compound: (6Z,9Z,12Z,15Z,18Z)-Tetracosapentaenoyl-CoA => (2E,6Z,9Z,12Z,15Z,18Z)-Tetracosahexaenoyl-CoA. (6Z,9Z,12Z,15Z,18Z)-Tetracosapentaenoyl-CoA + Oxygen <=> (2E,6Z,9Z,12Z,15Z,18Z)-Tetracosahexaenoyl-CoA + Hydrogen peroxide (R07950, EC 1.3.3.6). Catalysed by acyl-CoA oxidase: 120954608, ACOX1, 120954676, 120956567, Acox3.
Step 6: (2E,6Z,9Z,12Z,15Z,18Z)-Tetracosahexaenoyl-CoA => (3R,6Z,9Z,12Z,15Z,18Z)-3-Hydroxytetracosapentaenoyl-CoA. (3R,6Z,9Z,12Z,15Z,18Z)-3-Hydroxytetracosapentaenoyl-CoA <=> (2E,6Z,9Z,12Z,15Z,18Z)-Tetracosahexaenoyl-CoA + H2O (R07951, EC 4.2.1.119). Catalysed by (3R)-3-hydroxyacyl-CoA dehydrogenase / 3a,7a,12a-trihydroxy-5b-cholest-24-enoyl-CoA hydratase / enoyl-CoA hydratase 2: 120955687.
Step 7: (3R,6Z,9Z,12Z,15Z,18Z)-3-Hydroxytetracosapentaenoyl-CoA => (6Z,9Z,12Z,15Z,18Z)-3-Oxotetracosapentaenoyl-CoA. (3R,6Z,9Z,12Z,15Z,18Z)-3-Hydroxytetracosapentaenoyl-CoA + NAD+ <=> (6Z,9Z,12Z,15Z,18Z)-3-Oxotetracosapentaenoyl-CoA + NADH + H+ (R07952, EC 1.1.1.-). Catalysed by (3R)-3-hydroxyacyl-CoA dehydrogenase / 3a,7a,12a-trihydroxy-5b-cholest-24-enoyl-CoA hydratase / enoyl-CoA hydratase 2: 120955687.
Step 8: (6Z,9Z,12Z,15Z,18Z)-3-Oxotetracosapentaenoyl-CoA => (4Z,7Z,10Z,13Z,16Z)-Docosapentaenoyl-CoA. (4Z,7Z,10Z,13Z,16Z)-Docosapentaenoyl-CoA + Acetyl-CoA <=> CoA + (6Z,9Z,12Z,15Z,18Z)-3-Oxotetracosapentaenoyl-CoA (R07953, EC 2.3.1.176). Catalysed by sterol carrier protein 2: ScpX.

Reaction sequence 5:
Step 1: Acetyl-CoA => Malonyl-CoA. ATP + Acetyl-CoA + HCO3- <=> ADP + Orthophosphate + Malonyl-CoA (R00742, EC 6.4.1.2). Catalysed by acetyl-CoA carboxylase / biotin carboxylase 1: ACC (120951129).
Step 2: Malonyl-CoA => Malonyl-[acyl-carrier protein]. Malonyl-CoA + Acyl-carrier protein <=> CoA + Malonyl-[acyl-carrier protein] (R01626, EC 2.3.1.39, 2.3.1.85). Catalysed by [acyl-carrier-protein] S-malonyltransferase: beg (120951153); fatty acid synthase, animal type: FASN3, 120957046, 120957047, FASN1.
Step 3: From the substrate of step 1: Acetyl-CoA => Acetyl-[acyl-carrier protein]. Acetyl-CoA + Acyl-carrier protein <=> CoA + Acetyl-[acyl-carrier protein] (R01624, EC 2.3.1.85). Catalysed by fatty acid synthase, animal type: FASN3, 120957046, 120957047, FASN1.
Step 4: Acetyl-[acyl-carrier protein] + Malonyl-[acyl-carrier protein] => Acetoacetyl-[acp]. Reaction R04355 (FASN3, 120957046, 120957047, FASN1, 120948081), as in step 1 of reaction sequence 1.

Further reactions:
- Hexadecanoic acid => Palmitoyl-CoA. ATP + Hexadecanoic acid + CoA <=> AMP + Palmitoyl-CoA + Diphosphate (R01280, EC 6.2.1.3). Catalysed by long-chain-fatty-acid---CoA ligase: Acsl (120953788), 120955083; long-chain-fatty-acid---CoA ligase: bgm (120954861).
- Hexadecanoyl-[acp] => Hexadecanoic acid. Hexadecanoyl-[acp] + H2O <=> Acyl-carrier protein + Hexadecanoic acid (R01706, EC 2.3.1.85). Catalysed by fatty acid synthase, animal type: FASN3, 120957046, 120957047, FASN1.
- Hexadecanoyl-[acp] => 3-Oxostearoyl-[acp]. Hexadecanoyl-[acp] + Malonyl-[acyl-carrier protein] <=> 3-Oxostearoyl-[acp] + Acyl-carrier protein + CO2 (R07762, EC 2.3.1.179, 2.3.1.199). Catalysed by 3-oxoacyl-[acyl-carrier-protein] synthase II: 120948081; elongation of very long chain fatty acids protein 6: Baldspot (120953008).
- Palmitoyl-CoA => Hexadecanoic acid. Palmitoyl-CoA + H2O <=> CoA + Hexadecanoic acid (R01274, EC 3.1.2.22). Catalysed by palmitoyl-protein thioesterase: Ppt1 (120949591), Ppt2 (120956690).
- Palmitoyl-CoA => 3-Oxostearoyl-CoA. Malonyl-CoA + Palmitoyl-CoA <=> 3-Oxostearoyl-CoA + CoA + CO2 (R07758, EC 2.3.1.199). Catalysed by elongation of very long chain fatty acids protein 6: Baldspot.
- 3-Oxostearoyl-CoA => 3-Hydroxyoctadecanoyl-CoA. 3-Oxostearoyl-CoA + NADPH + H+ <=> 3-Hydroxyoctadecanoyl-CoA + NADP+ (R07759, EC 1.1.1.330). Catalysed by 17beta-estradiol 17-dehydrogenase / very-long-chain 3-oxoacyl-CoA reductase: spidey (120949459), 120956736, 120956737, 120956738, 120958869.
- 3-Hydroxyoctadecanoyl-CoA => (2E)-Octadecenoyl-CoA. 3-Hydroxyoctadecanoyl-CoA <=> (2E)-Octadecenoyl-CoA + H2O (R07760, EC 4.2.1.134). Catalysed by very-long-chain (3R)-3-hydroxyacyl-CoA dehydratase: 120949211, Hacd1 (120949213).
- (2E)-Octadecenoyl-CoA => Stearoyl-CoA. (2E)-Octadecenoyl-CoA + NADPH + H+ <=> Stearoyl-CoA + NADP+ (R07761, EC 1.3.1.93). Catalysed by very-long-chain enoyl-CoA reductase: Sc2 (120955082).
- Links Stearoyl-CoA and Oleoyl-CoA. Stearoyl-CoA + 2 Ferrocytochrome b5 + Oxygen + 2 H+ <=> Oleoyl-CoA + 2 Ferricytochrome b5 + 2 H2O (R02222, EC 1.14.19.1). Catalysed by stearoyl-CoA desaturase (Delta-9 desaturase): 120950344, 120950422, 120950423, 120950568, 120950730, 120951105, 120961713.
- L-Palmitoylcarnitine => Palmitoyl-CoA. Palmitoyl-CoA + L-Carnitine <=> CoA + L-Palmitoylcarnitine (R01923, EC 2.3.1.21). Catalysed by carnitine O-palmitoyltransferase 1, liver isoform: whd (120955266); carnitine O-palmitoyltransferase 2: CPT2 (120959991).
- Malonate => Malonyl-CoA. ATP + Malonate + CoA <=> AMP + Diphosphate + Malonyl-CoA (R12300, EC 6.2.1.76, 6.2.1.-). Catalysed by malonyl-CoA/methylmalonyl-CoA synthetase: Acsf3 (120959131).

Other genes on the map:
- 120953515: elongation of very long chain fatty acids protein 1-like [K10247; EC 2.3.1.199]
- 120950250: elongation of very long chain fatty acids protein 4-like [K10249; EC 2.3.1.199]
- 120951809: elongation of very long chain fatty acids protein 7-like [K10249; EC 2.3.1.199]
- 120953377: elongation of very long chain fatty acids protein AAEL008004-like [K10249; EC 2.3.1.199]
- 120953514: elongation of very long chain fatty acids protein 4-like [K10249; EC 2.3.1.199]
- 120955012: elongation of very long chain fatty acids protein AAEL008004 [K10249; EC 2.3.1.199]
- bond (120957431): elongation of very long chain fatty acids protein 4 [K10249; EC 2.3.1.199]
- 120958195: elongation of very long chain fatty acids protein 4-like [K10249; EC 2.3.1.199]
- 120948435: elongation of very long chain fatty acids protein AAEL008004-like [K10250; EC 2.3.1.199]
- Elovl7 (120950627): elongation of very long chain fatty acids protein [K10250; EC 2.3.1.199]
- 120951871: elongation of very long chain fatty acids protein [K10250; EC 2.3.1.199]
- 120951872: elongation of very long chain fatty acids protein AAEL008004 isoform X1 [K10250; EC 2.3.1.199]
- 120953516: elongation of very long chain fatty acids protein AAEL008004-like [K10250; EC 2.3.1.199]
- 120957083: elongation of very long chain fatty acids protein [K10250; EC 2.3.1.199]
- sit (120957793): elongation of very long chain fatty acids protein AAEL008004 [K10250; EC 2.3.1.199]
- 120955738: estradiol 17-beta-dehydrogenase 8 [K13370; EC 1.1.1.62, 1.1.1.239]

Name of this pathway: Fatty acid metabolism - Anopheles coluzzii
KEGG pathway acoz01212
Class: Pathway map

Modules complete in this genome:
- beta-Oxidation, acyl-CoA synthesis (M00086)
- Fatty acid elongation in endoplasmic reticulum (M00415)
- Fatty acid biosynthesis, initiation (M00082)
- Fatty acid biosynthesis, elongation (M00083)
- Fatty acid elongation in mitochondria (M00085)
- beta-Oxidation (M00087)
- beta-Oxidation, peroxisome, VLCFA (M00861)
